Arginine and proline metabolism in an organism or community that the file does not name
Subsystem of bin26_SPAdes_re-assembly_contigs.fa_assembly.RAST.mdl (vicru93/Community-scale-metabolic-modelling-in-AD), a genome-scale metabolic model of an organism or community that the file does not name. It holds 13 reactions and 16 genes.
The model file names no subsystems; reactions are grouped by the subsystem or pathway that their identifiers have in BiGG, VMH, KEGG or MetaCyc, so a group may be only a fragment of its pathway.

1. N2-Acetyl-L-ornithine:2-oxoglutarate aminotransferase (rxn01637_c0), EC 2.6.1.11
   2-Oxoglutarate + N-Acetylornithine <-> L-Glutamate + 2-Acetamido-5-oxopentanoate  (cytosol)
   Genes: bin26_SPAdes_re-assembly_contigs.fa_assembly.RAST.CDS.1110_mRNA and bin26_SPAdes_re-assembly_contigs.fa_assembly.RAST.CDS.1110
   Rhea 18052; KEGG R02283; MetaNetX MNXR95388

2. Acetyl-CoA:L-glutamate N-acetyltransferase (rxn00192_c0), EC 2.3.1.1
   Acetyl-CoA + L-Glutamate -> CoA + H+ + N-Acetyl-L-glutamate  (cytosol)
   Genes: bin26_SPAdes_re-assembly_contigs.fa_assembly.RAST.CDS.1112 or (bin26_SPAdes_re-assembly_contigs.fa_assembly.RAST.CDS.648 and bin26_SPAdes_re-assembly_contigs.fa_assembly.RAST.CDS.648_mRNA)
   Rhea 24295; KEGG R00259; MetaNetX MNXR95259

3. N2-Acetyl-L-ornithine:L-glutamate N-acetyltransferase (rxn01636_c0), EC 2.3.1.35
   L-Glutamate + N-Acetylornithine <-> Ornithine + N-Acetyl-L-glutamate  (cytosol)
   Genes: bin26_SPAdes_re-assembly_contigs.fa_assembly.RAST.CDS.1112
   Rhea 15352, 15350; KEGG R02282; MetaNetX MNXR102221

4. L-ornithine carboxy-lyase (putrescine-forming) (rxn00470_c0), EC 4.1.1.17
   Ornithine + H+ -> CO2 + Putrescine  (cytosol)
   Genes: bin26_SPAdes_re-assembly_contigs.fa_assembly.RAST.CDS.53
   Rhea 22965, 22967; KEGG R00670; MetaNetX MNXR102209

5. L-Ornithine:2-oxo-acid aminotransferase (rxn00467_c0), EC 2.6.1.13
   2-Oxoglutarate + Ornithine <-> L-Glutamate + L-Glutamate5-semialdehyde  (cytosol)
   Genes: bin26_SPAdes_re-assembly_contigs.fa_assembly.RAST.CDS.105_mRNA and bin26_SPAdes_re-assembly_contigs.fa_assembly.RAST.CDS.105
   Rhea 25163; KEGG R00667; MetaNetX MNXR102220

6. L-glutamate 5-semialdehyde dehydratase (spontaneous) (rxn02374_c0)
   L-Glutamate5-semialdehyde -> H2O + H+ + 1-Pyrroline-5-carboxylate  (cytosol)
   Rhea 28237; KEGG R03314; MetaNetX MNXR99897, MNXR139188

7. L-Proline:NADP+ 5-oxidoreductase (rxn00931_c0), EC 1.5.1.2
   NADP + L-Proline <-> NADPH + 2 H+ + 1-Pyrroline-5-carboxylate  (cytosol)
   Genes: bin26_SPAdes_re-assembly_contigs.fa_assembly.RAST.CDS.1040 and bin26_SPAdes_re-assembly_contigs.fa_assembly.RAST.CDS.1040_mRNA
   Rhea 14111, 14112; KEGG R01251; MetaNetX MNXR139030, MNXR102302

8. L-Proline:NAD+ 5-oxidoreductase (rxn00929_c0), EC 1.5.1.2
   NAD + L-Proline <-> NADH + 2 H+ + 1-Pyrroline-5-carboxylate  (cytosol)
   Genes: bin26_SPAdes_re-assembly_contigs.fa_assembly.RAST.CDS.1040 and bin26_SPAdes_re-assembly_contigs.fa_assembly.RAST.CDS.1040_mRNA
   Rhea 14108; KEGG R01248; MetaNetX MNXR139029, MNXR102303

9. Carbamoyl-phosphate:L-ornithine carbamoyltransferase (rxn01019_c0), EC 2.1.3.3
   Ornithine + Carbamoylphosphate -> Phosphate + H+ + Citrulline  (cytosol)
   Genes: bin26_SPAdes_re-assembly_contigs.fa_assembly.RAST.CDS.1738 and bin26_SPAdes_re-assembly_contigs.fa_assembly.RAST.CDS.1738_mRNA
   Rhea 19516; KEGG R01398; MetaNetX MNXR141874, MNXR102137

10. ATP:N-acetyl-L-glutamate 5-phosphotransferase (rxn01917_c0), EC 2.7.2.8
   ATP + N-Acetyl-L-glutamate <-> ADP + n-acetylglutamyl-phosphate  (cytosol)
   Genes: bin26_SPAdes_re-assembly_contigs.fa_assembly.RAST.CDS.1111 and bin26_SPAdes_re-assembly_contigs.fa_assembly.RAST.CDS.1111_mRNA
   Rhea 14632; KEGG R02649; MetaNetX MNXR95256

11. N-acetyl-L-glutamate-5-semialdehyde:NADP+ 5-oxidoreductase (phosphrylating) (rxn02465_c0), EC 1.2.1.38
   NADPH + H+ + n-acetylglutamyl-phosphate -> NADP + Phosphate + 2-Acetamido-5-oxopentanoate  (cytosol)
   Genes: bin26_SPAdes_re-assembly_contigs.fa_assembly.RAST.CDS.1113_mRNA and bin26_SPAdes_re-assembly_contigs.fa_assembly.RAST.CDS.1113
   Rhea 21591; KEGG R03443; MetaNetX MNXR95530

12. L-arginine carboxy-lyase (agmatine-forming) (rxn00405_c0), EC 4.1.1.19
   L-Arginine + H+ -> CO2 + Agmatine  (cytosol)
   Genes: bin26_SPAdes_re-assembly_contigs.fa_assembly.RAST.CDS.53
   Rhea 17644; KEGG R00566; MetaNetX MNXR95940

13. rxn05129 (rxn05129_c0)
   Phosphocreatine -> Phosphate + Creatinine  (cytosol)
   KEGG R07420; MetaNetX MNXR111061